A KEGG organism pathway
Organism: Neisseria brasiliensis (Prokaryotes > Bacteria > Betaproteobacteria > Neisseria)
Derived from the reference map by orthology, which does not show that the pathway is active here.

Reaction sequence 1
Step 1: ADP => dADP. dADP + Thioredoxin disulfide + H2O <=> Thioredoxin + ADP (R02017, EC 1.17.4.1). Catalysed by ribonucleoside-diphosphate reductase alpha chain: nrdA (GJV52_12070); ribonucleoside-diphosphate reductase beta chain: nrdB (GJV52_12080).
Step 2: dADP <=> dATP. ATP + dADP <=> ADP + dATP (R01137, EC 2.7.4.6). Catalysed by nucleoside-diphosphate kinase: GJV52_10590.
Step 3: New starting compound: GDP => dGDP. dGDP + Thioredoxin disulfide + H2O <=> GDP + Thioredoxin (R02019, EC 1.17.4.1). Catalysed by ribonucleoside-diphosphate reductase alpha chain: nrdA; ribonucleoside-diphosphate reductase beta chain: nrdB.
Step 4: dGDP <=> dGTP. ATP + dGDP <=> ADP + dGTP (R01857, EC 2.7.4.6). Catalysed by nucleoside-diphosphate kinase: GJV52_10590.
Step 5: New starting compound: CDP => dCDP. dCDP + Thioredoxin disulfide + H2O <=> Thioredoxin + CDP (R02024, EC 1.17.4.1). Catalysed by ribonucleoside-diphosphate reductase alpha chain: nrdA; ribonucleoside-diphosphate reductase beta chain: nrdB.
Step 6: dCDP <=> dCTP. ATP + dCDP <=> ADP + dCTP (R02326, EC 2.7.4.6). Catalysed by nucleoside-diphosphate kinase: GJV52_10590.
Step 7: New starting compound: UDP <=> dUDP. dUDP + Thioredoxin disulfide + H2O <=> Thioredoxin + UDP (R02018, EC 1.17.4.1). Catalysed by ribonucleoside-diphosphate reductase alpha chain: nrdA; ribonucleoside-diphosphate reductase beta chain: nrdB.
Step 8: dUDP <=> dUTP. ATP + dUDP <=> ADP + dUTP (R02331, EC 2.7.4.6). Catalysed by nucleoside-diphosphate kinase: GJV52_10590.

Reaction sequence 2
Step 1: UDP <=> dUDP. Reaction R02018 (nrdA, nrdB), as in step 7 of reaction sequence 1.
Step 2: dUDP <=> dUTP. Reaction R02331 (GJV52_10590), as in step 8 of reaction sequence 1.
Step 3: dUTP => dUMP. dUTP + H2O <=> dUMP + Diphosphate (R02100, EC 3.6.1.23). Catalysed by dUTP diphosphatase: GJV52_01055.
Step 4: dUMP => dTMP. dUMP + 5,10-Methylenetetrahydrofolate <=> Dihydrofolate + dTMP (R02101, EC 2.1.1.45). Catalysed by thymidylate synthase: GJV52_02980.
Step 5: dTMP => dTDP. ATP + dTMP <=> ADP + dTDP (R02094, EC 2.7.4.9). Catalysed by dTMP kinase: GJV52_01475.
Step 6: dTDP <=> dTTP. ATP + dTDP <=> ADP + dTTP (R02093, EC 2.7.4.6). Catalysed by nucleoside-diphosphate kinase: GJV52_10590.

Reaction sequence 3
Step 1: IMP => Xanthosine 5'-phosphate. IMP + NAD+ + H2O <=> Xanthosine 5'-phosphate + NADH + H+ (R01130, EC 1.1.1.205). Catalysed by IMP dehydrogenase: guaB (GJV52_12230).
Step 2: Xanthosine 5'-phosphate => GMP. ATP + Xanthosine 5'-phosphate + Ammonia <=> AMP + Diphosphate + GMP (R01230, EC 6.3.5.2). Catalysed by GMP synthase (glutamine-hydrolysing): guaA (GJV52_00465). Alternatively: ATP + Xanthosine 5'-phosphate + L-Glutamine + H2O <=> AMP + Diphosphate + GMP + L-Glutamate (R01231, EC 6.3.5.2). Catalysed by GMP synthase (glutamine-hydrolysing): guaA.
Step 3: GMP <=> GDP. ATP + GMP <=> ADP + GDP (R00332, EC 2.7.4.8). Catalysed by guanylate kinase: GJV52_08945.
Step 4: GDP <=> GTP. ATP + GDP <=> ADP + GTP (R00330, EC 2.7.4.6). Catalysed by nucleoside-diphosphate kinase: GJV52_10590.

Reaction sequence 4
Step 1: UMP <=> UDP. ATP + UMP <=> ADP + UDP (R00158, EC 2.7.4.22). Catalysed by uridylate kinase: GJV52_04825.
Step 2: UDP <=> UTP. ATP + UDP <=> ADP + UTP (R00156, EC 2.7.4.6). Catalysed by nucleoside-diphosphate kinase: GJV52_10590.
Step 3: UTP => CTP. ATP + UTP + Ammonia <=> ADP + Orthophosphate + CTP (R00571, EC 6.3.4.2). Catalysed by CTP synthase: GJV52_13040. Alternatively: ATP + UTP + L-Glutamine + H2O <=> ADP + Orthophosphate + CTP + L-Glutamate (R00573, EC 6.3.4.2). Catalysed by CTP synthase: GJV52_13040.
Step 4: CTP <=> CDP. ATP + CDP <=> ADP + CTP (R00570, EC 2.7.4.6). Catalysed by nucleoside-diphosphate kinase: GJV52_10590.

Reaction sequence 5
Step 1: IMP => N6-(1,2-Dicarboxyethyl)-AMP. GTP + IMP + L-Aspartate <=> GDP + Orthophosphate + N6-(1,2-Dicarboxyethyl)-AMP (R01135, EC 6.3.4.4). Catalysed by adenylosuccinate synthase: GJV52_10035.
Step 2: N6-(1,2-Dicarboxyethyl)-AMP => AMP. N6-(1,2-Dicarboxyethyl)-AMP <=> Fumarate + AMP (R01083, EC 4.3.2.2). Catalysed by adenylosuccinate lyase: purB (GJV52_05150).
Step 3: AMP <=> ADP. ATP + AMP <=> 2 ADP (R00127, EC 2.7.4.3). Catalysed by adenylate kinase: GJV52_01310.
Step 4: ADP <=> ATP. ATP + NDP <=> ADP + Nucleoside triphosphate (R00331, EC 2.7.4.6). Catalysed by nucleoside-diphosphate kinase: GJV52_10590.

Reaction sequence 6 (genes listed for only part of it)
Step 1: AMP => IMP. Reaction R00181. No gene is listed for this step.
Step 2: IMP => Inosine. IMP + H2O <=> Inosine + Orthophosphate (R01126, EC 3.1.3.5). Catalysed by 5'/3'-nucleotidase: surE (GJV52_12030).
Step 3: From the substrate of step 1: AMP => Adenosine. AMP + H2O <=> Adenosine + Orthophosphate (R00183, EC 3.1.3.5). Catalysed by 5'/3'-nucleotidase: surE.
Step 4: Adenosine => Inosine. Adenosine + H2O <=> Inosine + Ammonia (R01560, EC 3.5.4.4). Catalysed by purine-nucleoside/S-methyl-5'-thioadenosine phosphorylase / adenosine deaminase: pgeF (GJV52_09605).
Step 5: Inosine <=> Hypoxanthine. Inosine + Orthophosphate <=> Hypoxanthine + alpha-D-Ribose 1-phosphate (R01863, EC 2.4.2.1). Catalysed by purine-nucleoside/S-methyl-5'-thioadenosine phosphorylase / adenosine deaminase: pgeF.
Step 6: Hypoxanthine => Xanthine. Reaction R01768 or R01769. No gene is listed for this step.
Step 7: Xanthine => Urate. Reaction R02103 or R02107. No gene is listed for this step.

Reaction sequence 7 (genes listed for only part of it)
Step 1: GMP => Guanosine. GMP + H2O <=> Guanosine + Orthophosphate (R01227, EC 3.1.3.5). Catalysed by 5'/3'-nucleotidase: surE.
Step 2: Guanosine <=> Guanine. Guanosine + Orthophosphate <=> Guanine + alpha-D-Ribose 1-phosphate (R02147, EC 2.4.2.1). Catalysed by purine-nucleoside/S-methyl-5'-thioadenosine phosphorylase / adenosine deaminase: pgeF.
Step 3: Guanine => Xanthine. Reaction R01676. No gene is listed for this step.
Step 4: Xanthine => Urate. Reaction R02103 or R02107. No gene is listed for this step.

Further reactions
Adenine <=> AMP. AMP + Diphosphate <=> Adenine + 5-Phospho-alpha-D-ribose 1-diphosphate (R00190, EC 2.4.2.7). Catalysed by adenine phosphoribosyltransferase: GJV52_08950.
Adenine => Hypoxanthine. Adenine + H2O <=> Hypoxanthine + Ammonia (R01244, EC 3.5.4.2). Catalysed by adenine deaminase: GJV52_11630.
Hypoxanthine => IMP. IMP + Diphosphate <=> Hypoxanthine + 5-Phospho-alpha-D-ribose 1-diphosphate (R01132, EC 2.4.2.8). Catalysed by hypoxanthine phosphoribosyltransferase: GJV52_07225.
dGTP => Deoxyguanosine. dGTP + H2O <=> Deoxyguanosine + Triphosphate (R01856, EC 3.1.5.1). Catalysed by dGTPase: GJV52_01905.
dGMP => Deoxyguanosine. dGMP + H2O <=> Deoxyguanosine + Orthophosphate (R01968, EC 3.1.3.5). Catalysed by 5'/3'-nucleotidase: surE.
Guanine => GMP. GMP + Diphosphate <=> Guanine + 5-Phospho-alpha-D-ribose 1-diphosphate (R01229, EC 2.4.2.8). Catalysed by hypoxanthine phosphoribosyltransferase: GJV52_07225.
dGMP <=> dGDP. ATP + dGMP <=> ADP + dGDP (R02090, EC 2.7.4.8). Catalysed by guanylate kinase: GJV52_08945.
Uracil => UMP. UMP + Diphosphate <=> Uracil + 5-Phospho-alpha-D-ribose 1-diphosphate (R00966, EC 2.4.2.9). Catalysed by uracil phosphoribosyltransferase: GJV52_10765.
UMP => Uridine. UMP + H2O <=> Uridine + Orthophosphate (R00963, EC 3.1.3.5). Catalysed by 5'/3'-nucleotidase: surE.
CMP => Cytidine. CMP + H2O <=> Cytidine + Orthophosphate (R00511, EC 3.1.3.5). Catalysed by 5'/3'-nucleotidase: surE.
CMP <=> CDP. ATP + CMP <=> ADP + CDP (R00512, EC 2.7.4.25). Catalysed by CMP/dCMP kinase: GJV52_10570.
dUMP => dUDP. ATP + dUMP <=> ADP + dUDP (R02098, EC 2.7.4.9). Catalysed by dTMP kinase: GJV52_01475.
dUMP => Deoxyuridine. dUMP + H2O <=> Deoxyuridine + Orthophosphate (R02102, EC 3.1.3.5). Catalysed by 5'/3'-nucleotidase: surE.
dCMP => Deoxycytidine. dCMP + H2O <=> Deoxycytidine + Orthophosphate (R01664, EC 3.1.3.5). Catalysed by 5'/3'-nucleotidase: surE.
dCMP <=> dCDP. ATP + dCMP <=> ADP + dCDP (R01665, EC 2.7.4.25). Catalysed by CMP/dCMP kinase: GJV52_10570.
dCTP => dUTP. dCTP + H2O <=> dUTP + Ammonia (R02325, EC 3.5.4.13). Catalysed by dCTP deaminase: GJV52_08695.
dTMP => Thymidine. dTMP + H2O <=> Thymidine + Orthophosphate (R01569, EC 3.1.3.5). Catalysed by 5'/3'-nucleotidase: surE.
dTTP => dTMP. dTTP + H2O <=> dTMP + Diphosphate (R11323, EC 3.6.1.-). Catalysed by nucleoside triphosphate pyrophosphatase: GJV52_01570.
Adenosine <=> Adenine. Adenosine + Orthophosphate <=> Adenine + alpha-D-Ribose 1-phosphate (R01561, EC 2.4.2.1). Catalysed by purine-nucleoside/S-methyl-5'-thioadenosine phosphorylase / adenosine deaminase: pgeF.
Xanthine => Xanthosine 5'-phosphate. Xanthosine 5'-phosphate + Diphosphate <=> Xanthine + 5-Phospho-alpha-D-ribose 1-diphosphate (R02142, EC 2.4.2.8). Catalysed by hypoxanthine phosphoribosyltransferase: GJV52_07225.
Xanthosine 5'-phosphate => Xanthosine. Xanthosine 5'-phosphate + H2O <=> Xanthosine + Orthophosphate (R02719, EC 3.1.3.5). Catalysed by 5'/3'-nucleotidase: surE.
ATP => dATP. ATP + Formate <=> dATP + CO2 + H2O (R11634, EC 1.1.98.6). Catalysed by ribonucleoside-triphosphate reductase (formate): nrdD (GJV52_00615).
GTP => dGTP. GTP + Formate <=> dGTP + CO2 + H2O (R11633, EC 1.1.98.6). Catalysed by ribonucleoside-triphosphate reductase (formate): nrdD.
UTP => UMP. UTP + H2O <=> UMP + Diphosphate (R00662, EC 3.6.1.-). Catalysed by nucleoside triphosphate pyrophosphatase: GJV52_01570.
UTP => dUTP. UTP + Formate <=> dUTP + CO2 + H2O (R11635, EC 1.1.98.6). Catalysed by ribonucleoside-triphosphate reductase (formate): nrdD.
CTP => CMP. CTP + H2O <=> CMP + Diphosphate (R00515, EC 3.6.1.-). Catalysed by nucleoside triphosphate pyrophosphatase: GJV52_01570.
CTP => dCTP. CTP + Formate <=> dCTP + CO2 + H2O (R11636, EC 1.1.98.6). Catalysed by ribonucleoside-triphosphate reductase (formate): nrdD.
XTP => Xanthosine 5'-phosphate. XTP + H2O <=> Xanthosine 5'-phosphate + Diphosphate (R02720, EC 3.6.1.66). Catalysed by XTP/dITP diphosphohydrolase: rdgB (GJV52_00645).
dIDP <=> dITP. ATP + dIDP <=> ADP + dITP (R03530, EC 2.7.4.6). Catalysed by nucleoside-diphosphate kinase: GJV52_10590.
dITP => 2'-Deoxyinosine 5'-phosphate. dITP + H2O <=> 2'-Deoxyinosine 5'-phosphate + Diphosphate (R03531, EC 3.6.1.66). Catalysed by XTP/dITP diphosphohydrolase: rdgB.
2'-Deoxyinosine 5'-phosphate => Deoxyinosine. 2'-Deoxyinosine 5'-phosphate + H2O <=> Deoxyinosine + Orthophosphate (R12958, EC 3.1.3.5). Catalysed by 5'/3'-nucleotidase: surE.
IDP <=> ITP. ATP + IDP <=> ADP + ITP (R00722, EC 2.7.4.6). Catalysed by nucleoside-diphosphate kinase: GJV52_10590.
dAMP <=> dADP. ATP + dAMP <=> ADP + dADP (R01547, EC 2.7.4.3). Catalysed by adenylate kinase: GJV52_01310.
dAMP => Deoxyadenosine. dAMP + H2O <=> Deoxyadenosine + Orthophosphate (R02088, EC 3.1.3.5). Catalysed by 5'/3'-nucleotidase: surE.

This pathway is Nucleotide metabolism - Neisseria brasiliensis.
KEGG pathway nbl01232
Class: Pathway map

Modules complete in this genome
Adenine ribonucleotide biosynthesis, IMP => ADP,ATP (M00049)
Guanine ribonucleotide biosynthesis, IMP => GDP,GTP (M00050)
Pyrimidine ribonucleotide biosynthesis, UMP => UDP/UTP,CDP/CTP (M00052)
Deoxyribonucleotide biosynthesis, ADP/GDP/CDP/UDP => dATP/dGTP/dCTP/dUTP (M00053)
Pyrimidine deoxyribonucleotide biosynthesis, UDP => dTTP (M00938)
